One subsystem of KBase model GCF_000021745.1, a genome-scale metabolic model of Methylocella silvestris BL2: 20 reactions and 29 genes.
The model file names no subsystems; reactions are grouped by the subsystem or pathway that their identifiers have in BiGG, VMH, KEGG or MetaCyc, so a group may be only a fragment of its pathway.

1. ATP:oxaloacetate carboxy-lyase (transphosphorylating;phosphoenolpyruvate-forming), EC 4.1.1.49
   ATP + Oxaloacetate → ADP + CO2 + Phosphoenolpyruvate  (cytosol)
   Genes: MSIL_RS07035

2. 2-phospho-D-glycerate hydro-lyase (phosphoenolpyruvate-forming), EC 4.2.1.11
   2-Phospho-D-glycerate ⇌ H2O + Phosphoenolpyruvate  (cytosol)
   Genes: MSIL_RS02620

3. glycogen synthase (ADPGlc), EC 2.4.1.21
   ADPglucose + glycogen(n-1) ⇌ ADP + Glycogen  (cytosol)
   Genes: MSIL_RS01095

4. 2-Phospho-D-glycerate 2,3-phosphomutase, EC 5.4.2.1, 5.4.2.11, 5.4.2.12
   2-Phospho-D-glycerate ⇌ 3-Phosphoglycerate  (cytosol)
   Genes: MSIL_RS19345 and MSIL_RS12445

5. ATP:3-phospho-D-glycerate 1-phosphotransferase, EC 2.7.2.3
   ATP + 3-Phosphoglycerate ⇌ ADP + 1,3-Bisphospho-D-glycerate  (cytosol)
   Genes: MSIL_RS11670

6. D-Glyceraldehyde-3-phosphate:NAD+ oxidoreductase(phosphorylating), EC 1.2.1.12, 1.2.1.59
   NAD + Phosphate + Glyceraldehyde3-phosphate ⇌ NADH + H+ + 1,3-Bisphospho-D-glycerate  (cytosol)
   Genes: MSIL_RS11665

7. 3-Phospho-D-glyceroyl phosphate phosphohydrolase, EC 3.6.1.7
   H2O + 1,3-Bisphospho-D-glycerate → Phosphate + H+ + 3-Phosphoglycerate  (cytosol)
   Genes: MSIL_RS00440

8. D-Glyceraldehyde-3-phosphate:NADP+ oxidoreductase(phosphorylating), EC 1.2.1.13, 1.2.1.59
   NADPH + H+ + 1,3-Bisphospho-D-glycerate → NADP + Phosphate + Glyceraldehyde3-phosphate  (cytosol)
   Genes: MSIL_RS11665

9. D-glyceraldehyde-3-phosphate aldose-ketose-isomerase, EC 5.3.1.1
   Glyceraldehyde3-phosphate ⇌ Glycerone-phosphate  (cytosol)
   Genes: MSIL_RS02585

10. Ethanol:NAD+ oxidoreductase, EC 1.1.1.1, 1.1.1.71
   NAD + Ethanol ⇌ NADH + H+ + Acetaldehyde  (cytosol)
   Genes: MSIL_RS12455 and MSIL_RS03115 and MSIL_RS15310 and MSIL_RS09285 and MSIL_RS01035

11. Acetaldehyde:NAD+ oxidoreductase, EC 1.2.1.3, 1.2.1.5
   H2O + NAD + Acetaldehyde → NADH + Acetate + 2 H+  (cytosol)
   Genes: MSIL_RS19705 and MSIL_RS03465 and MSIL_RS11965

12. Acetate:CoA ligase (AMP-forming), EC 6.2.1.1
   ATP + CoA + Acetate ⇌ PPi + AMP + Acetyl-CoA + H+  (cytosol)
   Genes: MSIL_RS06300

13. acetyl-CoA:enzyme N6-(dihydrolipoyl)lysine S-acetyltransferase, EC 2.3.1.12
   Acetyl-CoA + Dihydrolipoamide ⇌ CoA + S-Acetyldihydrolipoamide  (cytosol)
   Genes: MSIL_RS02650 or MSIL_RS18945

14. 2-(alpha-Hydroxyethyl)thiamine diphosphate:lipoamide, EC 1.2.4.1
   Lipoamide + 2-Hydroxyethyl-ThPP ⇌ TPP + S-Acetyldihydrolipoamide  (cytosol)
   Genes: MSIL_RS08355 or (MSIL_RS02640 and MSIL_RS02645)

15. pyruvate:thiamin diphosphate acetaldehydetransferase (decarboxylating), EC 1.2.4.1, 2.2.1.6, 4.1.1.1
   Pyruvate + TPP + H+ → CO2 + 2-Hydroxyethyl-ThPP  (cytosol)
   Genes: (MSIL_RS15350 and MSIL_RS15345) or MSIL_RS08355 or (MSIL_RS02640 and MSIL_RS02645)

16. alpha-D-Glucose 1-phosphate 1,6-phosphomutase, EC 5.4.2.2, 5.4.2.5
   Glucose-1-phosphate ⇌ D-glucose-6-phosphate  (cytosol)
   Genes: MSIL_RS01090

17. alpha-D-Glucose 6-phosphate ketol-isomerase, EC 5.1.3.15, 5.3.1.9
   D-glucose-6-phosphate ⇌ beta-D-Glucose 6-phosphate  (cytosol)
   Genes: MSIL_RS09475

18. beta-D-Glucose 6-phosphate ketol-isomerase, EC 5.3.1.9
   beta-D-Glucose 6-phosphate ⇌ D-fructose-6-phosphate  (cytosol)
   Genes: MSIL_RS09475

19. ATP:beta-D-glucose 6-phosphotransferase, EC 2.7.1.1, 2.7.1.2
   ATP + beta-D-Glucose ⇌ ADP + H+ + beta-D-Glucose 6-phosphate  (cytosol)
   Genes: MSIL_RS00835

20. D-glucose 1-epimerase, EC 5.1.3.3
   D-Glucose ⇌ beta-D-Glucose  (cytosol)
   Genes: MSIL_RS09600

Subsystem: Glycolysis / Gluconeogenesis